Miscellaneous in Streptococcus agalactiae GB00867
Subsystem of AGORA2 Streptococcus agalactiae GB00867, a genome-scale metabolic model of Streptococcus agalactiae GB00867, version 2.01. It holds 8 reactions and 11 genes.

1. D-Glyceraldehyde 3-phosphate phosphatase (GLYALDPP)
   L-arginine + Glyceraldehyde 3-phosphate <=> H+ + L-N2-(2-Carboxyethyl)arginine + phosphate  (cytosol)
   Genes: WP_000357884.1 or WP_001226236.1 or SAG0342_RS113910 or SAG0342_RS113795

2. Carboxylic Acid Dissociation (H2CO3D), EC 4.2.1.1
   CO2 + H2O <=> H+ + Bicarbonate  (cytosol)
   Genes: SAG0342_RS111490 or (WP_000214746.1 or WP_000683376.1)

3. alcohol:NAD+ oxidoreductase (OHNADOR)
   2-Hydroxymethylnaphthalene + NAD+ <=> 2-Naphthaldehyde + H+ + NADH  (cytosol)
   Genes: SAG0342_RS115995 or QOR44_RS07990 or SAG0342_RS115990

4. alcohol:NAD+ oxidoreductase (OHOR)
   1-Hydroxymethylnaphthalene + NAD+ <=> 1-Naphthaldehyde + H+ + NADH  (cytosol)
   Genes: QOR44_RS07990 or SAG0342_RS115990 or SAG0342_RS115995

5. primary_alcohol:NAD+ oxidoreductase (POHNADOR)
   Primary alcohol + NAD+ <=> Aldehyde + H+ + NADH  (cytosol)
   Genes: SAG0342_RS115995 or QOR44_RS07990 or SAG0342_RS115990

6. Secondary_alcohol:NAD+ oxidoreductase (SOHOR)
   Secondary alcohol + NAD+ <=> H+ + Ketone + NADH  (cytosol)
   Genes: QOR44_RS07990 or SAG0342_RS115990 or SAG0342_RS115995

7. CTP:D-Tagatose 6-Phosphate 1-Phosphotransferase (r0610)
   D-tagatofuranose 6-phosphate(2-) + CTP <=> D-tagatofuranose 1,6-bisphosphate(4-) + CDP + H+  (cytosol)
   Genes: SAG0342_RS119085

8. ITP:D-Tagatose 6-Phosphate 1-Phosphotransferase (r0611)
   D-tagatofuranose 6-phosphate(2-) + ITP(3-) <=> D-tagatofuranose 1,6-bisphosphate(4-) + H+ + IDP(3-)  (cytosol)
   Genes: SAG0342_RS119085

Genes: WP_000357884.1, WP_001226236.1, SAG0342_RS113910, SAG0342_RS113795, SAG0342_RS111490, WP_000214746.1, WP_000683376.1, SAG0342_RS115995, QOR44_RS07990, SAG0342_RS115990, SAG0342_RS119085